One subsystem of KBase model GCF_000300005.1, a genome-scale metabolic model of Alloalcanivorax dieselolei B5: 45 reactions and 40 genes.
The model file names no subsystems; reactions are grouped by the subsystem or pathway that their identifiers have in BiGG, VMH, KEGG or MetaCyc, so a group may be only a fragment of its pathway.

reaction | equation | compartment | EC | gene rule | PMID
ATP:CMP phosphotransferase | ATP + CMP + H+ <-> ADP + CDP | cytosol | 2.7.4.14, 2.7.4.25 | B5T_RS14695 | -
2'-Deoxycytidine diphosphate:oxidized-thioredoxin 2'-oxidoreductase | CDP + trdrd -> H2O + dCDP + trdox | cytosol | 1.17.4.1 | B5T_RS16205 or B5T_RS16200 | -
ATP:dCDP phosphotransferase | ATP + dCDP <-> ADP + dCTP | cytosol | 2.7.4.6 | B5T_RS05860 | -
dCTP aminohydrolase | H2O + H+ + dCTP -> NH3 + dUTP | cytosol | 3.5.4.13 | B5T_RS14410 | -
ATP:dUDP phosphotransferase | ATP + dUDP <-> ADP + dUTP | cytosol | 2.7.4.6 | B5T_RS05860 | -
dUTP nucleotidohydrolase | H2O + dUTP -> PPi + 2 H+ + dUMP | cytosol | 3.6.1.19, 3.6.1.23 | B5T_RS00930 | -
2'-Deoxyuridine 5'-monophosphate phosphohydrolase | H2O + dUMP -> Phosphate + Deoxyuridine | cytosol | 3.1.3.5 | (B5T_RS11720 and B5T_RS11015 and B5T_RS04080) or B5T_RS08125 | -
5,10-Methylenetetrahydrofolate:dUMP C-methyltransferase | 5-10-Methylenetetrahydrofolate + dUMP -> dTMP + Dihydrofolate | cytosol | 2.1.1.45 | B5T_RS02275 | -
Thymidylate 5'-phosphohydrolase | H2O + dTMP -> Phosphate + Thymidine | cytosol | 3.1.3.35, 3.1.3.5 | B5T_RS11720 and B5T_RS11015 and B5T_RS04080 | -
thymidine:phosphate deoxy-alpha-D-ribosyltransferase | Phosphate + Thymidine <-> Thymine + deoxyribose-1-phosphate | cytosol | 2.4.2.2, 2.4.2.4 | B5T_RS17120 | -
ATP:dTMP phosphotransferase | ATP + H+ + dTMP <-> ADP + dTDP | cytosol | 2.7.4.12, 2.7.4.13, 2.7.4.9 | B5T_RS13470 | -
ATP:dTDP phosphotransferase | ATP + dTDP <-> ADP + TTP | cytosol | 2.7.4.6 | B5T_RS05860 | -
ATP:dCMP phosphotransferase | ATP + H+ + dCMP <-> ADP + dCDP | cytosol | 2.7.4.14, 2.7.4.25 | B5T_RS14695 | -
NADPH:oxidized-thioredoxin oxidoreductase | NADPH + H+ + trdox <-> NADP + trdrd | cytosol | 1.6.4.5, 1.8.1.9 | B5T_RS09785 and B5T_RS20530 and B5T_RS11415 | -
2'-Deoxyuridine 5'-triphosphate:oxydized-thioredoxin 2'-oxidoreductase | CTP + trdrd -> H2O + dCTP + trdox | cytosol | 1.17.4.2 | B5T_RS15080 | -
2'-Deoxyuridine 5'-triphosphate:oxydized-thioredoxin 2'-oxidoreductase | UTP + trdrd -> H2O + dUTP + trdox | cytosol | 1.17.4.2 | B5T_RS15080 | -
2'-Deoxyuridine 5'-diphosphate:oxidized-thioredoxin 2'-oxidoreductase | UDP + trdrd -> H2O + dUDP + trdox | cytosol | 1.17.4.1 | B5T_RS16205 or B5T_RS16200 | -
ATP:CDP phosphotransferase | ATP + CDP <-> ADP + CTP | cytosol | 2.7.4.6 | B5T_RS05860 | -
UTP:ammonia ligase(ADP-forming) | ATP + NH3 + UTP <-> ADP + Phosphate + CTP + 2 H+ | cytosol | 6.3.4.2 | B5T_RS09530 | -
CTP aminohydrolase | H2O + CTP + H+ -> NH3 + UTP | cytosol | 3.5.4.13 | B5T_RS14410 | -
UTP:L-glutamine amido-ligase (ADP-forming) | H2O + ATP + L-Glutamine + UTP -> ADP + Phosphate + L-Glutamate + CTP + 2 H+ | cytosol | 6.3.4.2 | B5T_RS09530 | -
UTP:cytidine 5'-phosphotransferase | UTP + Cytidine <-> UDP + CMP + H+ | cytosol | 2.7.1.48 | B5T_RS01765 | -
ATP:UDP phosphotransferase | ATP + UDP <-> ADP + UTP | cytosol | 2.7.4.6 | B5T_RS05860 | -
2'-Deoxycytidine 5'-monophosphate phosphohydrolase | H2O + dCMP -> Phosphate + Deoxycytidine | cytosol | 3.1.3.-, 3.1.3.5 | B5T_RS11720 and B5T_RS11015 and B5T_RS04080 | -
Cytosine aminohydrolase | H2O + H+ + Cytosine -> NH3 + Uracil | cytosol | 3.5.4.1 | B5T_RS01205 | -
uracil hydro-lyase (adding D-ribose 5-phosphate;pseudouridine-5'-phosphate-forming) | Uracil + ribose-5-phosphate -> H2O + Pseudouridine 5'-phosphate | cytosol | 3.2.-.-, 4.2.1.70 | (B5T_RS19130 and B5T_RS13020) or (B5T_RS11430 and B5T_RS18325 and B5T_RS05585 and B5T_RS09725 and B5T_RS11105 and B5T_RS20825 and B5T_RS13535) | -
UMP:diphosphate phospho-alpha-D-ribosyltransferase | Uracil + PRPP -> PPi + H+ + UMP | cytosol | 2.4.2.9 | B5T_RS05050 and B5T_RS00375 | -
Uridine 5'-monophosphate phosphohydrolase | H2O + UMP -> Phosphate + Uridine | cytosol | 3.1.3.5 | B5T_RS11720 and B5T_RS11015 and B5T_RS04080 | -
GTP:uridine 5'-phosphotransferase | GTP + Uridine <-> GDP + H+ + UMP | cytosol | 2.7.1.48 | B5T_RS01765 | -
ATP:uridine 5'-phosphotransferase | ATP + Uridine <-> ADP + H+ + UMP | cytosol | 2.7.1.48 | B5T_RS01765 | -
ITP:uridine 5'-phosphotransferase | ITP + Uridine <-> H+ + IDP + UMP | cytosol | 2.7.1.48 | B5T_RS01765 | -
ITP:cytidine 5'-phosphotransferase | ITP + Cytidine <-> CMP + H+ + IDP | cytosol | 2.7.1.48 | B5T_RS14695 | -
ATP:UMP phosphotransferase | ATP + H+ + UMP -> ADP + UDP | cytosol | 2.7.4.14, 2.7.4.22, 2.7.4.4 | - | -
Orotidine-5'-phosphate:diphosphate phospho-alpha-D-ribosyl-transferase | PRPP + Orotate -> PPi + H+ + Orotidylic acid | cytosol | 2.4.2.10 | B5T_RS00905 | -
orotidine-5'-phosphate carboxy-lyase (UMP-forming) | H+ + Orotidylic acid -> CO2 + UMP | cytosol | 4.1.1.23 | B5T_RS14670 | -
(S)-Dihydroorotate amidohydrolase | H2O + S-Dihydroorotate <-> H+ + N-Carbamoyl-L-aspartate | cytosol | 3.5.2.3 | B5T_RS14935 and B5T_RS00385 | -
2',3'-Cyclic CMP 3'-nucleotidohydrolase | H2O + 2',3'-Cyclic CMP -> H+ + 3'-CMP | cytosol | 3.1.4.16 | B5T_RS21860 | -
Cytidine-5'-monophosphate phosphohydrolase | H2O + CMP -> Phosphate + Cytidine | cytosol | 3.1.3.5, 3.1.3.91 | B5T_RS11720 and B5T_RS11015 and B5T_RS04080 | -
GTP:cytidine 5'-phosphotransferase | GTP + Cytidine <-> GDP + CMP + H+ | cytosol | 2.7.1.-, 2.7.1.48 | B5T_RS01765 | -
ATP:cytidine 5'-phosphotransferase | ATP + Cytidine <-> ADP + CMP + H+ | cytosol | 2.7.1.-, 2.7.1.213, 2.7.1.48 | B5T_RS01765 | -
2',3'-Cyclic UMP 3'-nucleotidohydrolase | H2O + 2',3'-Cyclic UMP -> H+ + 3'-UMP | cytosol | 3.1.4.16 | B5T_RS21860 | -
5-Methylcytosine aminohydrolase | H2O + H+ + 5-Methylcytosine -> NH3 + Thymine | cytosol | 3.5.4.1 | B5T_RS01205 | -
P1,P4-bis(5'-uridyl)-tetraphosphate uridylohydrolase | H2O + UppppU -> UTP + H+ + UMP | cytosol | 3.6.1.17 | B5T_RS14790 | -
hydrogen-carbonate:L-glutamine amido-ligase (ADP-forming, carbamate-phosphorylating) | H2O + 2 ATP + L-Glutamine + H2CO3 -> 2 ADP + Phosphate + L-Glutamate + 2 H+ + Carbamoylphosphate | cytosol | 6.3.5.5 | B5T_RS19205 and B5T_RS19210 | -
Carbamoyl-phosphate:L-aspartate carbamoyltransferase | L-Aspartate + Carbamoylphosphate -> Phosphate + H+ + N-Carbamoyl-L-aspartate | cytosol | 2.1.3.2 | B5T_RS00380 | -

Genes: B5T_RS14695, B5T_RS05860, B5T_RS11720, B5T_RS11015, B5T_RS04080, B5T_RS15080, B5T_RS14670, B5T_RS01205, B5T_RS00905, B5T_RS14935, B5T_RS00385, B5T_RS01765, B5T_RS21860, B5T_RS17120, B5T_RS19130, B5T_RS13020, B5T_RS11430, B5T_RS18325, B5T_RS05585, B5T_RS09725, B5T_RS11105, B5T_RS20825, B5T_RS13535, B5T_RS05050, B5T_RS00375, B5T_RS09530, B5T_RS00380, B5T_RS14790, B5T_RS14410, B5T_RS19205, B5T_RS19210, B5T_RS16205, B5T_RS16200, B5T_RS08125, B5T_RS00930, B5T_RS13470, B5T_RS09785, B5T_RS20530, B5T_RS11415, B5T_RS02275

Subsystem: Pyrimidine metabolism